Cardiolipin Biosynthesis CL(i-12:0/18:2(9Z,11Z)/18:2(9Z,11Z)/23:0) (SMP0242079)

Organism: Homo sapiens
Category: Metabolite Pathway / Metabolic

Summary:
Cardiolipin (CL) is an important component of the inner mitochondrial membrane where it constitutes about 20% of the total lipid composition. It is essential for the optimal function of numerous enzymes that are involved in mitochondrial energy metabolism (Wikipedia). Cardiolipin biosynthesis occurs mainly in the mitochondria, but there also exists an alternative synthesis route for CDP-diacylglycerol that takes place in the endoplasmic reticulum. This second route may supplement this pathway. All membrane-localized enzymes are coloured dark green in the image. First, dihydroxyacetone phosphate (or glycerone phosphate) from glycolysis is used by the cytosolic enzyme glycerol-3-phosphate dehydrogenase [NAD(+)] to synthesize sn-glycerol 3-phosphate. Second, the mitochondrial outer membrane enzyme glycerol-3-phosphate acyltransferase esterifies an acyl-group to the sn-1 position of sn-glycerol 3-phosphate to form 1-acyl-sn-glycerol 3-phosphate (lysophosphatidic acid or LPA). Third, the enzyme 1-acyl-sn-glycerol-3-phosphate acyltransferase converts LPA into phosphatidic acid (PA or 1,2-diacyl-sn-glycerol 3-phosphate) by esterifying an acyl-group to the sn-2 position of the glycerol backbone. PA is then transferred to the inner mitochondrial membrane to continue cardiolipin synthesis. Fourth, magnesium-dependent phosphatidate cytidylyltransferase catalyzes the conversion of PA into CDP-diacylglycerol. Fifth, CDP-diacylglycerol--glycerol-3-phosphate 3-phosphatidyltransferase synthesizes phosphatidylglycerophosphate (PGP). Sixth, phosphatidylglycerophosphatase and protein-tyrosine phosphatase dephosphorylates PGP to form phosphatidylglycerol (PG). Last, cardiolipin synthase catalyzes the synthesis of cardiolipin by transferring a phosphatidyl group from a second CDP-diacylglycerol to PG. It requires a divalent metal cation cofactor.

Reactions among these elements:
1. Dihydroxyacetone phosphate + NADH => Glycerol 3-phosphate + NAD; enzyme: Glycerol-3-phosphate dehydrogenase [NAD(+)], cytoplasmic (GPD1)
2. Isododecanoyl-CoA + Glycerol 3-phosphate => Coenzyme A + LysoPA(i-12:0/0:0); enzyme: Glycerol-3-phosphate acyltransferase (GPAM)
3. LysoPA(i-12:0/0:0) + (9Z,11Z)-Octadecadienoyl-CoA => PA(i-12:0/18:2(9Z,11Z)) + Coenzyme A; enzyme: 1-Acyl-sn-glycerol-3-phosphate acyltransferase epsilon (AGPAT5)
4. Cytidine triphosphate + PA(i-12:0/18:2(9Z,11Z)) => Pyrophosphate + CDP-DG(i-12:0/18:2(9Z,11Z)); enzyme: Phosphatidate cytidylyltransferase 2 (CDS2)
5. CDP-DG(i-12:0/18:2(9Z,11Z)) + Glycerol 3-phosphate => PGP(i-12:0/18:2(9Z,11Z)) + Cytidine monophosphate; enzyme: CDP-diacylglycerol--glycerol-3-phosphate 3-phosphatidyltransferase, mitochondrial (PGS1)

Proteins:
Glycerol-3-phosphate dehydrogenase [NAD(+)], cytoplasmic (GPD1, P21695); 1-Acyl-sn-glycerol-3-phosphate acyltransferase epsilon (AGPAT5, Q9NUQ2); Phosphatidate cytidylyltransferase 2 (CDS2, O95674); CDP-diacylglycerol--glycerol-3-phosphate 3-phosphatidyltransferase, mitochondrial (PGS1, Q32NB8); Phosphatidylglycerophosphatase and protein-tyrosine phosphatase 1 (PTPMT1, Q8WUK0); Cardiolipin synthase (CRLS1, Q9UJA2); Glycerol-3-phosphate acyltransferase

Genes in the diagram:
GPAM

Metabolites:
(9Z,11Z)-Octadecadienoyl-CoA; CDP-DG(i-12:0/18:2(9Z,11Z)); Coenzyme A; Cytidine monophosphate; Cytidine triphosphate; Dihydroxyacetone phosphate; Glycerol 3-phosphate; Hydrogen Ion; Isododecanoyl-CoA; LysoPA(i-12:0/0:0); NAD; NADH; PA(i-12:0/18:2(9Z,11Z)); PG(16:0/16:0); PGP(i-12:0/18:2(9Z,11Z)); Phosphate; Pyrophosphate; Water

References:
PMID 16678169, PMID 21173190, PMID 22409430, PMID 18238778, PMID 16460752, PMID 24549054, PMID 7772607, PMID 14702039, PMID 17974005